One subsystem of KBase model GCF_000024545.1, a genome-scale metabolic model of Stackebrandtia nassauensis DSM 44728: 30 reactions and 42 genes.
The model file names no subsystems; reactions are grouped by the subsystem or pathway that their identifiers have in BiGG, VMH, KEGG or MetaCyc, so a group may be only a fragment of its pathway.

- ATP + H2CO3 + Holo-[carboxylase] <-> ADP + Phosphate + H+ + Carboxybiotin-carboxyl-carrier protein in the cytosol. biotin-carboxyl-carrier-protein:carbon-dioxide ligase (ADP-forming) (EC 6.3.4.14), encoded by SNAS_RS03850. KEGG R04385.
- NADH + 2 H+ + (2E)-Dodecenoyl-[acp] -> NAD + Dodecanoyl-ACP in the cytosol. Dodecanoyl-[acyl-carrier protein]:malonyl-CoA C-acyltransferase(decarboxylating, oxoacyl- and enoyl-reducing) (EC 1.3.1.9, 2.3.1.86), encoded by SNAS_RS12295. KEGG R04724.
- Dodecanoyl-ACP + Malonyl-acyl-carrierprotein- -> CO2 + 3-oxotetradecanoyl-acp + ACP in the cytosol. dodecanoyl-[acyl-carrier-protein]:malonyl-[acyl-carrier-protein] C-acyltransferase (decarboxylating) (EC 2.3.1.179, 2.3.1.180, 2.3.1.41), encoded by SNAS_RS23775 and SNAS_RS23785 and SNAS_RS12425. KEGG R04726.
- NADP + HMA <-> NADPH + 3-oxotetradecanoyl-acp in the cytosol. (3R)-3-Hydroxytetradecanoyl-[acyl-carrier-protein]:NADP+ oxidoreductase (EC 1.1.1.100, 2.3.1.85, 2.3.1.86), encoded by SNAS_RS07540 and SNAS_RS13445 and SNAS_RS13685 and SNAS_RS21030 and SNAS_RS23270 and SNAS_RS14350 and SNAS_RS11645 and SNAS_RS27410 and SNAS_RS14875 and SNAS_RS12290 and SNAS_RS16295 and SNAS_RS20135 and SNAS_RS12780 and SNAS_RS14165 and SNAS_RS14935 and SNAS_RS00100. KEGG R04566.
- CoA + H+ + hexadecanoyl-acp <-> Palmitoyl-CoA + ACP in the cytosol. [Acyl-carrier-protein] acetyltransferase, encoded by SNAS_RS20380 and SNAS_RS20385 and SNAS_RS23770 and SNAS_RS05700 and SNAS_RS32180 and SNAS_RS20390.
- H+ + Malonyl-CoA + ACP <-> CoA + Malonyl-acyl-carrierprotein- in the cytosol. Malonyl-CoA:[acyl-carrier-protein] S-malonyltransferase (EC 2.3.1.39, 2.3.1.85, 2.3.1.86), encoded by SNAS_RS20380 and SNAS_RS20385 and SNAS_RS23770 and SNAS_RS05700 and SNAS_RS32180 and SNAS_RS20390. KEGG R01626.
- Butyryl-ACP + Malonyl-acyl-carrierprotein- -> CO2 + 3-Oxohexanoyl-[acp] + ACP in the cytosol. butyryl-[acyl-carrier protein]:malonyl-[acyl-carrier-protein] C-acyltransferase (decarboxylating) (EC 2.3.1.179, 2.3.1.180, 2.3.1.41), encoded by SNAS_RS23775 and SNAS_RS23785 and SNAS_RS12425. KEGG R04952.
- NADP + D-3-Hydroxyhexanoyl-[acp] <-> NADPH + 3-Oxohexanoyl-[acp] in the cytosol. (3R)-3-Hydroxyhexanoyl-[acyl-carrier-protein]:NADP+ oxidoreductase (EC 1.1.1.100, 2.3.1.85, 2.3.1.86), encoded by SNAS_RS12780 and SNAS_RS07540 and SNAS_RS13445 and SNAS_RS13685 and SNAS_RS23270 and SNAS_RS21030 and SNAS_RS14350 and SNAS_RS11645 and SNAS_RS27410 and SNAS_RS14875 and SNAS_RS12290 and SNAS_RS16295 and SNAS_RS20135 and SNAS_RS14165 and SNAS_RS14935 and SNAS_RS00100. KEGG R04953.
- Acetyl-CoA + ACP <-> CoA + Acetyl-ACP in the cytosol. acetyl-CoA:[acyl-carrier-protein] S-acetyltransferase (EC 2.3.1.179, 2.3.1.180, 2.3.1.38), encoded by SNAS_RS23775 and SNAS_RS23785 and SNAS_RS12425. KEGG R01624.
- Malonyl-acyl-carrierprotein- + Acetyl-ACP -> CO2 + Acetoacetyl-ACP + ACP in the cytosol. Acyl-[acyl-carrier-protein]:malonyl-[acyl-carrier-protein] C-acyltransferase (decarboxylating) (EC 2.3.1.179, 2.3.1.180, 2.3.1.41), encoded by SNAS_RS23775 and SNAS_RS23785 and SNAS_RS12425. KEGG R04355.
- NADP + (R)-3-Hydroxybutanoyl-[acyl-carrier protein] <-> NADPH + Acetoacetyl-ACP in the cytosol. (3R)-3-Hydroxybutanoyl-[acyl-carrier protein]:NADP+ oxidoreductase (EC 1.1.1.100, 2.3.1.85, 2.3.1.86), encoded by SNAS_RS07540 and SNAS_RS13445 and SNAS_RS13685 and SNAS_RS20135 and SNAS_RS21030 and SNAS_RS23270 and SNAS_RS14350 and SNAS_RS11645 and SNAS_RS27410 and SNAS_RS14875 and SNAS_RS12290 and SNAS_RS16295 and SNAS_RS14165 and SNAS_RS12780 and SNAS_RS14935 and SNAS_RS00100. KEGG R04533.
- H2O + 2 NADP + CO2 + Myristoyl-ACP + ACP -> 2 NADPH + 2 H+ + Dodecanoyl-ACP + Malonyl-acyl-carrierprotein- in the cytosol. fatty-acyl-ACP synthase (n-C14:0ACP), mitochondrial, no gene assigned.
- H+ + Hexanoyl-ACP + Malonyl-acyl-carrierprotein- -> CO2 + 3-oxooctanoyl-acp + ACP in the cytosol. hexanoyl-[acyl-carrier protein]:malonyl-[acyl-carrier-protein] C-acyltransferase (decarboxylating) (EC 2.3.1.179, 2.3.1.180, 2.3.1.41), encoded by SNAS_RS23775 and SNAS_RS23785 and SNAS_RS12425. KEGG R04957.
- NADP + (R)-3-Hydroxyoctanoyl-[acyl-carrier protein] <-> NADPH + H+ + 3-oxooctanoyl-acp in the cytosol. (3R)-3-Hydroxyoctanoyl-[acyl-carrier-protein]:NADP+ oxidoreductase (EC 1.1.1.100, 2.3.1.85, 2.3.1.86), encoded by SNAS_RS12780 and SNAS_RS07540 and SNAS_RS13445 and SNAS_RS13685 and SNAS_RS23270 and SNAS_RS21030 and SNAS_RS14350 and SNAS_RS11645 and SNAS_RS27410 and SNAS_RS14875 and SNAS_RS12290 and SNAS_RS16295 and SNAS_RS20135 and SNAS_RS14165 and SNAS_RS14935 and SNAS_RS00100. KEGG R04536.
- Decanoyl-ACP + Malonyl-acyl-carrierprotein- -> CO2 + 3-oxododecanoyl-acp + ACP in the cytosol. Decanoyl-[acyl-carrier protein]:malonyl-[acyl-carrier-protein] C-acyltransferase (decarboxylating) (EC 2.3.1.179, 2.3.1.180, 2.3.1.41), encoded by SNAS_RS23775 and SNAS_RS23785 and SNAS_RS12425. KEGG R04963.
- NADP + D-3-Hydroxydodecanoyl-[acp] <-> NADPH + 3-oxododecanoyl-acp in the cytosol. (3R)-3-Hydroxydodecanoyl-[acyl-carrier-protein]:NADP+ oxidoreductase (EC 1.1.1.100, 2.3.1.85, 2.3.1.86), encoded by SNAS_RS12780 and SNAS_RS07540 and SNAS_RS13445 and SNAS_RS13685 and SNAS_RS23270 and SNAS_RS21030 and SNAS_RS14350 and SNAS_RS11645 and SNAS_RS27410 and SNAS_RS14875 and SNAS_RS12290 and SNAS_RS16295 and SNAS_RS20135 and SNAS_RS14165 and SNAS_RS14935 and SNAS_RS00100. KEGG R04964.
- Myristoyl-ACP + Malonyl-acyl-carrierprotein- -> CO2 + 3-oxohexadecanoyl-acp + ACP in the cytosol. Tetradecanoyl-[acyl-carrier protein]:malonyl-[acyl-carrier-protein] C-acyltransferase (decarboxylating) (EC 2.3.1.179, 2.3.1.180, 2.3.1.41), encoded by SNAS_RS23775 and SNAS_RS23785 and SNAS_RS12425. KEGG R04968.
- NADP + R-3-hydroxypalmitoyl-acyl-carrierprotein- <-> NADPH + 3-oxohexadecanoyl-acp in the cytosol. (3R)-3-Hydroxypalmitoyl-[acyl-carrier-protein]:NADP+ oxidoreductase (EC 1.1.1.100, 2.3.1.85, 2.3.1.86), encoded by SNAS_RS12780 and SNAS_RS07540 and SNAS_RS13445 and SNAS_RS13685 and SNAS_RS23270 and SNAS_RS21030 and SNAS_RS14350 and SNAS_RS11645 and SNAS_RS27410 and SNAS_RS14875 and SNAS_RS12290 and SNAS_RS16295 and SNAS_RS20135 and SNAS_RS14165 and SNAS_RS14935 and SNAS_RS00100. KEGG R04543.
- Octanoyl-ACP + Malonyl-acyl-carrierprotein- -> CO2 + 3-oxodecanoyl-acp + ACP in the cytosol. Octanoyl-[acyl-carrier protein]:malonyl-[acyl-carrier-protein] C-acyltransferase (decarboxylating) (EC 2.3.1.179, 2.3.1.180, 2.3.1.41), encoded by SNAS_RS23775 and SNAS_RS23785 and SNAS_RS12425. KEGG R04960.
- NADP + (R)-3-Hydroxydecanoyl-[acyl-carrier protein] <-> NADPH + H+ + 3-oxodecanoyl-acp in the cytosol. (3R)-3-Hydroxydecanoyl-[acyl-carrier-protein]:NADP+ oxidoreductase (EC 1.1.1.100, 2.3.1.85, 2.3.1.86), encoded by SNAS_RS12780 and SNAS_RS07540 and SNAS_RS13445 and SNAS_RS13685 and SNAS_RS23270 and SNAS_RS21030 and SNAS_RS14350 and SNAS_RS11645 and SNAS_RS27410 and SNAS_RS14875 and SNAS_RS12290 and SNAS_RS16295 and SNAS_RS20135 and SNAS_RS14165 and SNAS_RS14935 and SNAS_RS00100. KEGG R04534.
- NADH + 2 H+ + (2E)-Decenoyl-[acp] -> NAD + Decanoyl-ACP in the cytosol. Decanoyl-[acyl-carrier protein]:malonyl-CoA C-acyltransferase(decarboxylating, oxoacyl- and enoyl-reducing) (EC 1.3.1.9, 2.3.1.86), encoded by SNAS_RS12295. KEGG R04961.
- NADH + 2 H+ + But-2-enoyl-[acyl-carrier protein] -> NAD + Butyryl-ACP in the cytosol. Butyryl-[acyl-carrier protein]:malonyl-CoA C-acyltransferase(decarboxylating, oxoacyl- and enoyl-reducing) (EC 1.3.1.9, 2.3.1.86), encoded by SNAS_RS12295. KEGG R04429.
- NADH + H+ + (2E)-Octadecenoyl-[acp] <-> NAD + Stearoyl-[acyl-carrier protein] in the cytosol. rxn07579 (EC 1.3.1.-, 1.3.1.9), encoded by SNAS_RS12295. KEGG R07765.
- ATP + CoA + hexadecenoate -> PPi + AMP + Hexadecenoyl-CoA in the cytosol. fatty-acid--CoA ligase (hexadecenoate), peroxisomal, encoded by SNAS_RS31945 and SNAS_RS33115 and SNAS_RS00965 and SNAS_RS14720 and SNAS_RS11510 and SNAS_RS01075 and SNAS_RS00945 and SNAS_RS00960 and SNAS_RS20000 and SNAS_RS14315 and SNAS_RS05695 and SNAS_RS24070 and SNAS_RS02670 and SNAS_RS30490.
- NADH + H+ + (2E)-Octenoyl-[acp] -> NAD + Octanoyl-ACP in the cytosol. Octanoyl-[acyl-carrier protein]:malonyl-CoA C-acyltransferase(decarboxylating, oxoacyl- and enoyl-reducing) (EC 1.3.1.9, 2.3.1.86), encoded by SNAS_RS12295. KEGG R04958.
- ATP + CoA + Palmitate -> PPi + AMP + H+ + Palmitoyl-CoA in the cytosol. Palmitate:CoA ligase (AMP-forming) (EC 6.2.1.3), encoded by SNAS_RS31945 and SNAS_RS33115 and SNAS_RS00965 and SNAS_RS14720 and SNAS_RS11510 and SNAS_RS01075 and SNAS_RS00945 and SNAS_RS20000 and SNAS_RS00960 and SNAS_RS14315 and SNAS_RS05695 and SNAS_RS24070 and SNAS_RS02670 and SNAS_RS30490. KEGG R01280.
- ATP + Acetyl-CoA + H2CO3 <-> ADP + Phosphate + H+ + Malonyl-CoA in the cytosol. Acetyl-CoA:carbon-dioxide ligase (ADP-forming) (EC 6.4.1.2), encoded by SNAS_RS25625. KEGG R00742.
- NADH + H+ + (2E)-Hexadecenoyl-[acp] -> NAD + hexadecanoyl-acp in the cytosol. Hexadecanoyl-[acyl-carrier protein]:malonyl-CoA C-acyltransferase(decarboxylating, oxoacyl- and enoyl-reducing) (EC 1.3.1.9, 2.3.1.86), encoded by SNAS_RS12295. KEGG R04969.
- NADH + 2 H+ + (2E)-Tetradecenoyl-[acp] -> NAD + Myristoyl-ACP in the cytosol. Tetradecanoyl-[acyl-carrier protein]:malonyl-CoA C-acyltransferase(decarboxylating, oxoacyl- and enoyl-reducing) (EC 1.3.1.9, 2.3.1.86), encoded by SNAS_RS12295. KEGG R04966.
- NADH + H+ + (2E)-Hexenoyl-[acp] -> NAD + Hexanoyl-ACP in the cytosol. Hexanoyl-[acyl-carrier protein]:malonyl-CoA C-acyltransferase(decarboxylating, oxoacyl- and enoyl-reducing) (EC 1.3.1.9, 2.3.1.86), encoded by SNAS_RS12295. KEGG R04955.

Genes: SNAS_RS23775, SNAS_RS23785, SNAS_RS12425, SNAS_RS03850, SNAS_RS12295, SNAS_RS20380, SNAS_RS20385, SNAS_RS23770, SNAS_RS05700, SNAS_RS32180, SNAS_RS20390, SNAS_RS12780, SNAS_RS07540, SNAS_RS13445, SNAS_RS13685, SNAS_RS23270, SNAS_RS21030, SNAS_RS14350, SNAS_RS11645, SNAS_RS27410, SNAS_RS14875, SNAS_RS12290, SNAS_RS16295, SNAS_RS20135, SNAS_RS14165, SNAS_RS14935, SNAS_RS00100, SNAS_RS31945, SNAS_RS33115, SNAS_RS00965, SNAS_RS14720, SNAS_RS11510, SNAS_RS01075, SNAS_RS00945, SNAS_RS00960, SNAS_RS20000, SNAS_RS14315, SNAS_RS05695, SNAS_RS24070, SNAS_RS02670, SNAS_RS30490, SNAS_RS25625

Subsystem: Fatty acid biosynthesis